Cardiolipin Biosynthesis CL(a-15:0/17:0/a-17:0/a-17:0) (SMP0665038)

Organism: Rattus norvegicus
Category: Metabolite Pathway / Metabolic
Propagated by homology from SMP0224526

Description
Cardiolipin (CL) is an important component of the inner mitochondrial membrane where it constitutes about 20% of the total lipid composition. It is essential for the optimal function of numerous enzymes that are involved in mitochondrial energy metabolism (Wikipedia). Cardiolipin biosynthesis occurs mainly in the mitochondria, but there also exists an alternative synthesis route for CDP-diacylglycerol that takes place in the endoplasmic reticulum. This second route may supplement this pathway. All membrane-localized enzymes are coloured dark green in the image. First, dihydroxyacetone phosphate (or glycerone phosphate) from glycolysis is used by the cytosolic enzyme glycerol-3-phosphate dehydrogenase [NAD(+)] to synthesize sn-glycerol 3-phosphate. Second, the mitochondrial outer membrane enzyme glycerol-3-phosphate acyltransferase esterifies an acyl-group to the sn-1 position of sn-glycerol 3-phosphate to form 1-acyl-sn-glycerol 3-phosphate (lysophosphatidic acid or LPA). Third, the enzyme 1-acyl-sn-glycerol-3-phosphate acyltransferase converts LPA into phosphatidic acid (PA or 1,2-diacyl-sn-glycerol 3-phosphate) by esterifying an acyl-group to the sn-2 position of the glycerol backbone. PA is then transferred to the inner mitochondrial membrane to continue cardiolipin synthesis. Fourth, magnesium-dependent phosphatidate cytidylyltransferase catalyzes the conversion of PA into CDP-diacylglycerol. Fifth, CDP-diacylglycerol--glycerol-3-phosphate 3-phosphatidyltransferase synthesizes phosphatidylglycerophosphate (PGP). Sixth, phosphatidylglycerophosphatase and protein-tyrosine phosphatase dephosphorylates PGP to form phosphatidylglycerol (PG). Last, cardiolipin synthase catalyzes the synthesis of cardiolipin by transferring a phosphatidyl group from a second CDP-diacylglycerol to PG. It requires a divalent metal cation cofactor.

References
PMID 15057822, PMID 22673903, PMID 15489334, PMID 15632090